1357_or_mb1_mdr_rdr_dp_mb2_lib_bz_fix (JorgeAEP/JorgeEspejel_MasterThesis): Aromatic Compounds Degradation, Phenylacetyl CoA Catabolom
Organism: an organism or community that the file does not name
4 reactions and 6 genes.
The model file names no subsystems; reactions are grouped by the subsystem or pathway that their identifiers have in BiGG, VMH, KEGG or MetaCyc, so a group may be only a fragment of its pathway.

- 2 Ferricytochrome c C42H52FeN8O6S2 [cytosol] + Reduced pyrroloquinoline-quinone [periplasm] → 2 Ferrocytochrome c C42H53FeN8O6S2 [cytosol] + Pyrroloquinoline-quinone [periplasm] + 2 H+ [periplasm]. Cytochrome c reductase  pqq dependent, encoded by DGOLGJ_00653.
- Glycol + Pyrroloquinoline-quinone → Glycolaldehyde + Reduced pyrroloquinoline-quinone in the periplasm. Glycol dehydrogenase  forward rxn  ethanol   acetaldehyde, encoded by DGOLGJ_00651 or DGOLGJ_00658.
- H2O + Phenethylamine + Pyrroloquinoline-quinone → Ammonium + Phenylacetaldehyde + Reduced pyrroloquinoline-quinone in the periplasm. Phenethylamine pqq  oxidoreductase  deaminating, encoded by DGOLGJ_00506 and DGOLGJ_00507 and DGOLGJ_00508.
- Phenylethyl alcohol + Pyrroloquinoline-quinone → Phenylacetaldehyde + Reduced pyrroloquinoline-quinone in the periplasm. PhenylethylalcoholPQQ oxidoreductase, encoded by DGOLGJ_00651 or DGOLGJ_00658.

Genes: DGOLGJ_00653, DGOLGJ_00651, DGOLGJ_00658, DGOLGJ_00506, DGOLGJ_00507, DGOLGJ_00508